EMBL GEMs Roseomonas cervicalis ATCC 49957: Lysine metabolism
Organism: Roseomonas cervicalis ATCC 49957
16 reactions and 9 genes.
The model file names no subsystems; reactions are grouped by the subsystem or pathway that their identifiers have in BiGG, VMH, KEGG or MetaCyc, so a group may be only a fragment of its pathway.

- L-Lysine + O2 => CO2 + H+ + H2O + 5-Aminopentanamide in the cytosol. Lysine oxygenase (EC 1.13.12.2), no gene assigned.
- H2O + 5-Aminopentanamide => 5-Aminopentanoate + Ammonia in the cytosol. APENTAMAH (EC 3.5.1.30), no gene assigned.
- 2-Oxoglutarate + 5-Aminopentanoate <=> L-Glutamate + 5-Oxopentanoate in the cytosol. 5-aminopentanoate:2-oxoglutarate aminotransferase (EC 2.6.1.48), encoded by WP_007004378.1.
- L-Glutamate + 2 Oxoadipate <=> 2-Oxoglutarate + L 2 Aminoadipate in the cytosol. 2 aminoadipate transaminase (EC 2.6.1.39), no gene assigned.
- H2O + NAD+ + 5-Oxopentanoate => 2 H+ + NADH + Glutarate in the cytosol. Glutarate-semialdehyde:NAD+ oxidoreductase (EC 1.2.1.20), encoded by WP_007004669.1 or WP_040611944.1.
- ATP + CoA + Glutarate => ADP + Phosphate + Glutaryl-CoA in the cytosol. Glutaryl-CoA synthetase (EC 6.2.1.6), encoded by WP_007003827.1.
- FAD + H+ + Glutaryl-CoA => Crotonoyl-CoA + CO2 + FADH2 in the cytosol. Glutaryl-CoA dehydrogenase (citosol) (EC 1.3.99.7), encoded by WP_007003266.1.
- L-Lysine <=> D-Lysine in the cytosol. Lysine racemase (EC 5.1.1.9), no gene assigned.
- Pyruvate + D-Lysine <=> D-Alanine + 6-Amino-2-oxohexanoate in the cytosol. D Lysinepyruvate aminotransferase, no gene assigned.
- 6-Amino-2-oxohexanoate <=> H2O + Delta1-Piperideine-2-carboxylate in the cytosol. PPD2CSPp spontaneous cyclization reaction, no gene assigned.
- H+ + NADPH + Delta1-Piperideine-2-carboxylate => NADP+ + L-Pipecolate in the cytosol. L PipecolateNADP 2 oxidoreductase (EC 1.5.1.21), encoded by WP_007003131.1.
- O2 + L-Pipecolate => H+ + Hydrogen peroxide + 2,3,4,5-Tetrahydropyridine-2-carboxylate in the cytosol. L Pipecolateoxygen 1 6 oxidoreductase (EC 1.5.3.7), encoded by WP_007005262.1.
- H+ + H2O + 2,3,4,5-Tetrahydropyridine-2-carboxylate <=> L 2 Aminoadipate 6 semialdehyde in the cytosol. AAPSAS (EC 1.2.1.31, 1.4.1.18), no gene assigned.
- H2O + NAD+ + L 2 Aminoadipate 6 semialdehyde => 2 H+ + NADH + L 2 Aminoadipate in the cytosol. L-aminoadipate-semialdehyde dehydrogenase (NADH) (EC 1.2.1.31), no gene assigned.
- H+ + 2 Oxoadipate + Lipoamide => CO2 + S-Glutaryldihydrolipoamide in the cytosol. 2 Oxoadipatelipoamde 2 oxidoreductase decarboxylating and acceptor succinylating (EC 1.2.4.2), encoded by WP_007003829.1.
- CoA + S-Glutaryldihydrolipoamide => Dihydrolipoamide + Glutaryl-CoA in the cytosol. Glutaryl CoAdihydrolipoamide S succinyltransferase (EC 2.3.1.61), encoded by WP_040612807.1.

Genes: WP_007003131.1, WP_007004378.1, WP_007003827.1, WP_040612807.1, WP_007003266.1, WP_007005262.1, WP_007003829.1, WP_007004669.1, WP_040611944.1